Pathway: Sulfur cycle - Tahibacter amnicola
KEGG pathway tamn01320
Organism: Tahibacter amnicola (Prokaryotes > Bacteria > other Gammaproteobacteria > Tahibacter)
The steps and any description are KEGG's general ones. This genome's genes are matched to them by orthology.
Class: Pathway map

[Assimilatory sulfate reduction, sulfate => H2S (module M00176, complete in this genome)]
1) Sulfate => Adenylyl sulfate. ATP + Sulfate <=> Diphosphate + Adenylyl sulfate (R00529, EC 2.7.7.4). Catalysed by sulfate adenylyltransferase: N4264_12470, N4264_24515.
2) Adenylyl sulfate => 3'-Phosphoadenylyl sulfate. Reaction R00509. No gene is listed for this step.
3) 3'-Phosphoadenylyl sulfate => Sulfite. Thioredoxin + 3'-Phosphoadenylyl sulfate <=> Thioredoxin disulfide + Sulfite + Adenosine 3',5'-bisphosphate (R02021, EC 1.8.4.8). Catalysed by phosphoadenosine phosphosulfate reductase: N4264_24510.
4) Sulfite => Hydrogen sulfide. Hydrogen sulfide + 3 NADP+ + 3 H2O <=> Sulfite + 3 NADPH + 3 H+ (R00858, EC 1.8.1.2). Catalysed by sulfite reductase (NADPH) flavoprotein alpha-component: N4264_20820, N4264_24500; sulfite reductase (NADPH) hemoprotein beta-component: cysI (N4264_24505).

[Further reactions]
- Hydrogen sulfide => L-Cysteine. O-Acetyl-L-serine + Hydrogen sulfide <=> L-Cysteine + Acetate (R00897, EC 2.5.1.47). Catalysed by cysteine synthase: cysK (N4264_04360), cysK (N4264_22745).

[Modules complete in this genome]
- Assimilatory sulfate reduction, sulfate => H2S (M00176)
